One subsystem of Mergem of CHO translated to metanetx (mergem v1.1.0) (natJimenez/eukaryo_methods), a genome-scale metabolic model of an organism or community that the file does not name: 6 reactions and 19 genes.

1. β-N-acetylglucosaminylglycopeptide β-1,4-galactosyltransferase
   UDP-α-D-galactose + an N-acetyl-β-D-glucosaminyl-R → a type 2 histo-blood group antigen precursor disaccharide + H+ + UDP  (cytosol)
   Genes: gp_EGW__ZERO____FIVE____FIVE____ZERO____NINE______FOUR____SIX______ONE__ or gp_EGW__ZERO____EIGHT____SEVEN____SEVEN____FIVE______FOUR____SIX______ONE__ or gp_EGW__ZERO____TWO____FOUR____ZERO____FOUR______FOUR____SIX______ONE__ or gp_EGW__ONE____THREE____TWO____FOUR____EIGHT______FOUR____SIX______ONE__ or gp_EGW__ZERO____TWO____FOUR____SEVEN____FOUR______FOUR____SIX______ONE__ or gp_EGV__NINE____SIX____FOUR____SIX____SIX______FOUR____SIX______ONE__ or gp_EGW__ZERO____EIGHT____FIVE____SIX____ONE______FOUR____SIX______ONE__ or gp_EGW__ZERO____EIGHT____ONE____ZERO____EIGHT______FOUR____SIX______ONE__

2. N-acetyllactosaminide beta-1,3-N-acetylglucosaminyltransferase
   UDP-N-acetyl-α-D-glucosamine + a type 2 histo-blood group antigen precursor disaccharide → an N-acetyl-β-D-glucosaminyl-(1,3)-β-D-galactosyl-(1,4)-N-acetyl-β-D-glucosaminyl-R + H+ + UDP  (cytosol)
   Genes: gp_EGW__ONE____TWO____NINE____SIX____NINE______FOUR____SIX______ONE__ or gp_EGW__ZERO____FOUR____TWO____EIGHT____ZERO______FOUR____SIX______ONE__ or gp_EGW__ZERO____ZERO____THREE____SIX____FIVE______FOUR____SIX______ONE__ or gp_EGV__NINE____SEVEN____FOUR____SIX____EIGHT______FOUR____SIX______ONE__ or gp_EGW__ZERO____SEVEN____FOUR____SEVEN____NINE______FOUR____SIX______ONE__ or gp_EGV__NINE____NINE____THREE____FOUR____ZERO______FOUR____SIX______ONE__

3. RXN-22624
   UDP-N-acetyl-α-D-glucosamine + an N-acetyl-β-D-glucosaminyl-(1,3)-β-D-galactosyl-(1,4)-N-acetyl-β-D-glucosaminyl-R → a β-D-GlcNAc-(1→3)-[β-D-GlcNAc-(1→6)]-β-D-Gal-(1→4)-β-D-GlcNAc-R + UDP + H+  (cytosol)

4. β-N-acetylglucosaminylglycopeptide β-1,4-galactosyltransferase
   UDP-α-D-galactose + an N-acetyl-β-D-glucosaminyl-(1,3)-β-D-galactosyl-(1,4)-N-acetyl-β-D-glucosaminyl-R → an i antigen + H+ + UDP  (cytosol)
   Genes: gp_EGW__ZERO____FIVE____FIVE____ZERO____NINE______FOUR____SIX______ONE__ or gp_EGW__ZERO____EIGHT____SEVEN____SEVEN____FIVE______FOUR____SIX______ONE__ or gp_EGW__ZERO____TWO____FOUR____ZERO____FOUR______FOUR____SIX______ONE__ or gp_EGW__ZERO____TWO____FOUR____SEVEN____FOUR______FOUR____SIX______ONE__ or gp_EGW__ONE____THREE____TWO____FOUR____EIGHT______FOUR____SIX______ONE__ or gp_EGV__NINE____SIX____FOUR____SIX____SIX______FOUR____SIX______ONE__ or gp_EGW__ZERO____EIGHT____FIVE____SIX____ONE______FOUR____SIX______ONE__ or gp_EGW__ZERO____EIGHT____ONE____ZERO____EIGHT______FOUR____SIX______ONE__

5. N-acetyllactosaminide β-1,6-N-acetylglucosaminyl-transferase
   UDP-N-acetyl-α-D-glucosamine + an i antigen → a β-D-Gal-(1→4)-β-D-GlcNAc-(1→3)-[β-D-GlcNAc-(1→6)]-β-D-Gal-(1→4)-β-D-GlcNAc-R + UDP + H+  (cytosol)
   Genes: gp_EGW__ONE____THREE____NINE____SEVEN____THREE______FOUR____SIX______ONE__ or gp_EGW__ZERO____THREE____TWO____SIX____EIGHT______FOUR____SIX______ONE__ or gp_EGW__ZERO____NINE____ZERO____FOUR____EIGHT______FOUR____SIX______ONE__ or gp_EGW__ZERO____NINE____ZERO____FOUR____NINE______FOUR____SIX______ONE__ or gp_EGV__NINE____NINE____NINE____ZERO____FIVE______FOUR____SIX______ONE__

6. beta-N-acetylglucosaminylglycopeptide beta-1,4-galactosyltransferase
   UDP-α-D-galactose + a β-D-Gal-(1→4)-β-D-GlcNAc-(1→3)-[β-D-GlcNAc-(1→6)]-β-D-Gal-(1→4)-β-D-GlcNAc-R → an I antigen + H+ + UDP  (cytosol)
   Genes: gp_EGW__ZERO____FIVE____FIVE____ZERO____NINE______FOUR____SIX______ONE__ or gp_EGW__ZERO____EIGHT____SEVEN____SEVEN____FIVE______FOUR____SIX______ONE__ or gp_EGW__ZERO____TWO____FOUR____ZERO____FOUR______FOUR____SIX______ONE__ or gp_EGW__ZERO____TWO____FOUR____SEVEN____FOUR______FOUR____SIX______ONE__ or gp_EGW__ONE____THREE____TWO____FOUR____EIGHT______FOUR____SIX______ONE__ or gp_EGV__NINE____SIX____FOUR____SIX____SIX______FOUR____SIX______ONE__ or gp_EGW__ZERO____EIGHT____FIVE____SIX____ONE______FOUR____SIX______ONE__ or gp_EGW__ZERO____EIGHT____ONE____ZERO____EIGHT______FOUR____SIX______ONE__

Genes: gp_EGW__ONE____THREE____NINE____SEVEN____THREE______FOUR____SIX______ONE__, gp_EGW__ZERO____THREE____TWO____SIX____EIGHT______FOUR____SIX______ONE__, gp_EGW__ZERO____NINE____ZERO____FOUR____EIGHT______FOUR____SIX______ONE__, gp_EGW__ZERO____NINE____ZERO____FOUR____NINE______FOUR____SIX______ONE__, gp_EGV__NINE____NINE____NINE____ZERO____FIVE______FOUR____SIX______ONE__, gp_EGW__ZERO____FIVE____FIVE____ZERO____NINE______FOUR____SIX______ONE__, gp_EGW__ZERO____EIGHT____SEVEN____SEVEN____FIVE______FOUR____SIX______ONE__, gp_EGW__ZERO____TWO____FOUR____ZERO____FOUR______FOUR____SIX______ONE__, gp_EGW__ZERO____TWO____FOUR____SEVEN____FOUR______FOUR____SIX______ONE__, gp_EGW__ONE____THREE____TWO____FOUR____EIGHT______FOUR____SIX______ONE__, gp_EGV__NINE____SIX____FOUR____SIX____SIX______FOUR____SIX______ONE__, gp_EGW__ZERO____EIGHT____FIVE____SIX____ONE______FOUR____SIX______ONE__, gp_EGW__ZERO____EIGHT____ONE____ZERO____EIGHT______FOUR____SIX______ONE__, gp_EGW__ONE____TWO____NINE____SIX____NINE______FOUR____SIX______ONE__, gp_EGW__ZERO____FOUR____TWO____EIGHT____ZERO______FOUR____SIX______ONE__, gp_EGW__ZERO____ZERO____THREE____SIX____FIVE______FOUR____SIX______ONE__, gp_EGV__NINE____SEVEN____FOUR____SIX____EIGHT______FOUR____SIX______ONE__, gp_EGW__ZERO____SEVEN____FOUR____SEVEN____NINE______FOUR____SIX______ONE__, gp_EGV__NINE____NINE____THREE____FOUR____ZERO______FOUR____SIX______ONE__

Subsystem: i antigen and I antigen biosynthesis